Methane metabolism in Kallipyga massiliensis ph2
Subsystem of 1118059.3 (emmamglass/ProbioticsAndWomensHealth), a genome-scale metabolic model of Kallipyga massiliensis ph2. It holds 6 reactions and 9 genes.
The model file names no subsystems; reactions are grouped by the subsystem or pathway that their identifiers have in BiGG, VMH, KEGG or MetaCyc, so a group may be only a fragment of its pathway.
Gene identifiers with a prefix, such as cct:CC1_13320, appear to be sequence matches in KEGG and can belong to other species.

1. Fructose-Bisphosphate Aldolase, Putative, EC 4.1.2.13
   Glyceraldehyde3-phosphate + Glycerone-phosphate ⇌ D-fructose-1,6-bisphosphate  (cytosol)
   Genes: cct:CC1_13320 or dov:DSCO28_33870 or jeo:JMA_35110

2. Fructose-1,6-Bisphosphatase, Putative / D-Fructose-1,6-Bisphosphate 1-Phosphohydrolase, Putative / Fbpase, Putative, EC 3.1.3.11
   H2O + D-fructose-1,6-bisphosphate ⇌ Phosphate + D-fructose-6-phosphate  (cytosol)
   Genes: bprs:CK3_09800

3. Phosphofructokinase, EC 2.7.1.11
   ATP + D-fructose-6-phosphate ⇌ ADP + H+ + D-fructose-1,6-bisphosphate  (cytosol)
   Genes: bhan:CGC63_04490 or apr:Apre_0676

4. S-FORMYLGLUTATHIONE-HYDROLASE-RXN, EC 3.1.2.12
   S-Formylglutathione + H2O ⇌ GSH + Formate + H+  (cytosol)
   Genes: hne:HNE_0555

5. Formate dehydrogenase (NADP+), EC 1.17.1.10, 1.2.1.43
   NADP + Formate → NADPH + CO2  (cytosol)
   Genes: das:Daes_1334

6. rxn07849, EC 1.2.99.5
   Formylmethanofuran + H2O ⇌ Methanofuran + Formate  (cytosol)
   Genes: bpro:PMF13cell1_00303